NdisplodereJUm2807 (maureencarey/paradigm), a genome-scale metabolic model of an organism or community that the file does not name: subsystems with one or two reactions
The model file names no subsystems; reactions are grouped by the subsystem or pathway that their identifiers have in BiGG, VMH, KEGG or MetaCyc, so a group may be only a fragment of its pathway.

- ATP + H2O → ADP + H+ + Phosphate in the cytosol. Nucleoside-triphosphatase (ATP) (EC 3.6.4.11, 3.6.3.27, 3.6.4.2, 3.6.3.15, 3.6.4.4, 3.6.3.12, 3.6.3.20, 3.6.4.9, 3.6.3.25, 3.6.3.28, 3.6.3.22, 3.6.3.5, 3.6.3.37, 3.6.3.50, 3.6.3.51, 3.6.3.6, 3.6.3.7, 3.6.4.12, 3.6.3.46, 3.6.4.3, 3.6.4.6, 3.6.3.1, 3.6.3.9, 3.6.3.19, 3.6.3.39, 3.6.3.54, 3.6.4.10, 3.6.1.3, 3.6.4.8, 3.6.3.38, 3.6.3.26, 3.6.3.3, 3.6.3.2, 3.6.3.23, 3.6.3.21, 3.6.3.29, 3.6.3.42, 3.6.3.17, 3.6.3.40, 3.6.3.32, 3.6.3.43, 3.6.3.47, 3.6.3.30, 3.6.3.31, 3.6.3.44, 3.6.3.4, 3.6.1.8, 3.6.3.48, 3.6.3.53, 3.6.4.1, 3.6.3.8, 3.6.4.5, 3.6.3.18, 3.6.3.24, 3.6.1.5, 3.6.3.36, 3.6.3.14, 3.6.3.34, 3.6.3.41, 3.6.3.35, 3.6.4.7, 3.6.3.33, 3.6.3.52, 3.6.4.13, 3.6.3.10, 3.6.3.11, 3.6.3.16, 3.6.1.15, 3.6.3.49), encoded by NEDG_00236-t36_1-p1 or NEDG_00484-t36_1-p1 or NEDG_00552-t36_1-p1 or NEDG_00598-t36_1-p1 or NEDG_01473-t36_1-p1.
- ATP + H2O → ADP + H+ + Phosphate in the cytosol. ATP maintenance requirement (EC 3.6.4.11, 3.6.3.27, 3.6.4.2, 3.6.3.15, 3.6.4.4, 3.6.3.12, 3.6.3.20, 3.6.4.9, 3.6.3.25, 3.6.3.28, 3.6.3.22, 3.6.3.5, 3.6.3.37, 3.6.3.50, 3.6.3.51, 3.6.3.6, 3.6.3.7, 3.6.4.12, 3.6.3.46, 3.6.4.3, 3.6.4.6, 3.6.3.1, 3.6.3.9, 3.6.3.19, 3.6.3.39, 3.6.3.54, 3.6.4.10, 3.6.1.3, 3.6.4.8, 3.6.3.38, 3.6.3.26, 3.6.3.3, 3.6.3.2, 3.6.3.23, 3.6.3.21, 3.6.3.29, 3.6.3.42, 3.6.3.17, 3.6.3.40, 3.6.3.32, 3.6.3.43, 3.6.3.47, 3.6.3.30, 3.6.3.31, 3.6.3.44, 3.6.3.4, 3.6.1.8, 3.6.3.48, 3.6.3.53, 3.6.4.1, 3.6.3.8, 3.6.4.5, 3.6.3.18, 3.6.3.24, 3.6.1.5, 3.6.3.36, 3.6.3.14, 3.6.3.34, 3.6.3.41, 3.6.3.35, 3.6.4.7, 3.6.3.33, 3.6.3.52, 3.6.4.13, 3.6.3.10, 3.6.3.11, 3.6.3.16, 3.6.1.15, 3.6.3.49), no gene assigned.
Subsystem: Biomass and maintenance functions

- Acetyl-CoA + Spermidine → N1-Acetylspermidine + CoA + H+ in the cytosol. Spermidine acetyltransferase (EC 2.3.1.57), encoded by NEDG_00241-t36_1-p1.
- H2O + L-Prolinylglycine → Glycine + L-Proline in the cytosol. Aminopeptidase (pro-gly), encoded by NEDG_01302-t36_1-p1.
Subsystem: Arginine and proline metabolism

- H2O + 5,10-Methenyltetrahydrofolate → 5-Formyltetrahydrofolate + H+ in the cytosol. Tetrahydrofolate aminomethyltransferase (EC 2.1.2.10), encoded by NEDG_00930-t36_1-p1.
- Folate + NADPH → 7,8-Dihydrofolate + NADP+ in the cytosol. Folate reductase (EC 1.5.1.3), encoded by NEDG_01277-t36_1-p1.
Subsystem: Folate Metabolism

- H+ + Palmitoyl-CoA (n-C16:0CoA) + L-Serine → 3 Dehydrosphinganine + CO2 + CoA in the cytosol. Serine C palmitoyltransferase (EC 2.3.1.50), encoded by NEDG_00534-t36_1-p1 and NEDG_00966-t36_1-p1.
- 3 Dehydrosphinganine + H+ + NADPH → NADP+ + Sphinganine in the cytosol. 3 Dehydrosphinganine reductase (EC 1.1.1.102), encoded by NEDG_00590-t36_1-p1.
Subsystem: Sphingolipid metabolism

- Acetyl-CoA + D-Glucosamine 6-phosphate → N-Acetyl-D-glucosamine 6-phosphate + CoA + H+ in the cytosol. N acetylglucosamine 6 phosphate synthase (EC 2.3.1.4), encoded by NEDG_00259-t36_1-p1.
- N-Acetyl-D-glucosamine 6-phosphate → N-Acetyl-D-glucosamine 1-phosphate in the cytosol. Phosphoacetylglucosamine mutase (EC 5.4.2.3), encoded by NEDG_00957-t36_1-p1.
Subsystem: Aminosugars metabolism

- UDP-N-acetyl-D-galactosamine → Chitin monomer + H+ + UDP in the cytosol. Chitin synthase, encoded by NEDG_02100-t36_1-p1.
Subsystem: Glutamate metabolism

- H2O [cytosol] → H2O [compartment x]. H2O transport  peroxisomal, encoded by NEDG_00047-t36_1-p1.
Subsystem: Transport, Peroxisomal

- Iron [extracellular space] → Iron [periplasm]. Iron transporter, encoded by NEDG_00513-t36_1-p1.
Subsystem: iron metabolism

- H+ + 4-oxalocrotonate → CO2 + 2-Oxopent-4-enoate in the cytosol. 4 oxalocrotonate decarboxylase (EC 4.1.1.77), encoded by NEDG_00981-t36_1-p1.
- 2-oxo-5-methyl-cis-muconate + H+ → 2-Hydroxy-cis-hex-2,4-dienoate + CO2 in the cytosol. 4 oxalocrotonate decarboxylase p xylene (EC 4.1.1.77), encoded by NEDG_00981-t36_1-p1.
Subsystem: Aromatic Compounds Degradation, Toluene Pathway

- H+ + Lipoamide + Pyruvate → S-Acetyldihydrolipoamide + CO2 in the cytosol. Pyruvate dehydrogenase (lipoamide) (EC 1.2.4.1), encoded by NEDG_00926-t36_1-p1.
Subsystem: Gluconeogenesis

- Reduced adrenal ferredoxin + 2 NADP+ → Oxidized adrenal ferredoxin + 2 NADPH in the cytosol. FRDO2r (EC 1.18.1.6), encoded by NEDG_00265-t36_1-p1.
- Reduced adrenal ferredoxin + 2 NAD+ → Oxidized adrenal ferredoxin + 2 NADH in the cytosol. FRDO3r, encoded by NEDG_00265-t36_1-p1.
Subsystem: Redox Metabolism

- L-Arginine [extracellular space] + ATP [cytosol] + H2O [cytosol] → ADP [cytosol] + L-Arginine [cytosol] + H+ [cytosol] + Phosphate [cytosol]. L-arginine transport via ABC system (EC 3.6.3.21), encoded by NEDG_00513-t36_1-p1.
Subsystem: ATP-driven transport

- H2O [cytosol] → H2O [chloroplast]. H2O transport, chloroplast, encoded by NEDG_00047-t36_1-p1.
- ATP [cytosol] + H2O [cytosol] + Thiosulfate [cytosol] → ADP [cytosol] + H+ [cytosol] + Phosphate [cytosol] + Thiosulfate [chloroplast]. Thiosulfate porter, chloroplast (EC 3.6.3.25), encoded by NEDG_01660-t36_1-p1.
Subsystem: Transport, chloroplast

- D-Glucosamine 6-phosphate + H2O → Beta-D-Fructose 6-phosphate + Ammonium in the cytosol. D-glucosamine-6-phosphate aminohydrolase (ketol isomerizing) (EC 3.5.99.6), encoded by NEDG_01367-t36_1-p1.
- Beta-D-Fructose 6-phosphate + L-Glutamine → D-Glucosamine 6-phosphate + L-Glutamate in the cytosol. L-glutamine:D-fructose-6-phosphate isomerase (deaminating) (EC 2.6.1.16), encoded by NEDG_01951-t36_1-p1.
Subsystem: Amino sugar and nucleotide sugar metabolism

- ATP + CoA + Octadecanoate (n-C18:0) → AMP + Diphosphate + Stearyl CoA n C180CoA in the cytosol. Fatty acid  CoA ligase  octadecanoate (EC 6.2.1.3), encoded by NEDG_00937-t36_1-p1.
- ATP + CoA + Tetradecanoate (n-C14:0) → AMP + Diphosphate + Tetradecanoyl-CoA (n-C14:0CoA) in the cytosol. Fatty acid  CoA ligase  tetradecanoate, encoded by NEDG_00937-t36_1-p1.
Subsystem: Fatty Acid Degradation

- Acetyl-CoA + ATP + Bicarbonate → ADP + H+ + Malonyl CoA C24H33N7O19P3S + Phosphate in the cytosol. Acetyl-CoA carboxylase (EC 6.4.1.2), encoded by NEDG_01019-t36_1-p1.
Subsystem: Membrane Lipid Metabolism

- Acetate + ATP + CoA → Acetyl-CoA + AMP + Diphosphate in the cytosol. Acetyl-CoA synthetase (EC 6.2.1.1), encoded by NEDG_00388-t36_1-p1.
- ATP [cytosol] + H2O [cytosol] + Sodium [cytosol] → ADP [cytosol] + H+ [cytosol] + Sodium [extracellular space] + Phosphate [cytosol]. Sodium transport out via ABC system (EC 3.6.3.7, 3.6.3.15), no gene assigned.
Subsystem: Pyruvate metabolism

- 2 Reduced glutathione + Hydrogen peroxide → Oxidized glutathione + 2 H2O in the cytosol. Glutathione peridoxase (EC 1.11.1.9), encoded by NEDG_00042-t36_1-p1.
- Reduced glutathione + H2O → Cys Gly + L-Glutamate in the cytosol. Glutathione hydralase (periplasmic) (EC 3.4.19.13), no gene assigned.
Subsystem: Glutathione metabolism

- 2 H+ + 2 Superoxide anion → Hydrogen peroxide + O2 in the cytosol. Superoxide dismutase (EC 1.15.1.1), encoded by NEDG_00868-t36_1-p1.
Subsystem: ROS Detoxification

- Hydrogen peroxide + Reduced thioredoxin → 2 H2O + Oxidized thioredoxin in the cytosol. Hydrogen peroxide reductase (thioredoxin) (EC 1.11.1.16), encoded by NEDG_00630-t36_1-p1.
Subsystem: Cofactor and Prosthetic Group Metabolism

- DCMP + H2O + H+ → DUMP + Ammonium in the cytosol. DCMP deaminase (EC 3.5.4.12), encoded by NEDG_01767-t36_1-p1.
- H2O + UTP → H+ + Phosphate + UDP in the cytosol. Nucleoside-triphosphatase (UTP) (EC 3.6.1.39, 3.6.1.5, 3.6.1.15), encoded by NEDG_00484-t36_1-p1.
Subsystem: Pyrimidine metabolism

- 2 5 diamino 6 ribitylamino 4 3H pyrimidinone 5 phosphate + H2O + H+ → 5-Amino-6-(5'-phosphoribitylamino)uracil + Ammonium in the cytosol. 2 5 diamino 6 ribitylamino 4 3H  pyrimidinone 5  phosphate deaminase, encoded by NEDG_01635-t36_1-p1.
Subsystem: Riboflavin metabolism

- H2O [cytosol] → H2O [mitochondrion]. H2O transport  mitochondrial, encoded by NEDG_00047-t36_1-p1 (can also be spontaneous).
Subsystem: Transport, Mitochondrial

- ATP [cytosol] + H2O [cytosol] + Ornithine [extracellular space] → ADP [cytosol] + H+ [cytosol] + Ornithine [cytosol] + Phosphate [cytosol]. Ornithine transport via ABC system (EC 3.6.3.21), encoded by NEDG_00990-t36_1-p1.
Subsystem: ORN transport

- H2O + Trehalose → 2 D-Glucose in the extracellular space. Alpha,alpha-trehalase (EC 3.2.1.28), encoded by NEDG_02069-t36_1-p1.
- Alpha-D-glucose 6 phosphate + UDPglucose → H+ + Alpha,alpha'-Trehalose 6-phosphate + UDP in the cytosol. UDPglucose:D-glucose-6-phosphate 1-alpha-D-glucosyltransferase (EC 2.4.1.15), encoded by NEDG_00154-t36_1-p1.
Subsystem: Starch and sucrose metabolism

- 2,3-O-phytanyl-sn-glycero-1-phospho-myo-inositol + UDP-N-acetyl-D-glucosamine → N-Acetyl-D-glucosaminyl archaetidylinositol + H+ + UDP in the cytosol. AGAIAGT, encoded by NEDG_00718-t36_1-p1.
- CTP + H+ + 0.02 Phosphatidate (Saureus) → 0.02 CDPdiacylglycerol (Saureus) + Diphosphate in the cytosol. CDP-Diacylglycerol synthetase (Saureus), encoded by NEDG_00437-t36_1-p1.
Subsystem: Lipid & Cell Wall Metabolism

- 3 ADP [cytosol] + 10 H+ [extracellular space] + 3 Phosphate [cytosol] → 3 ATP [cytosol] + 3 H2O [cytosol] + 7 H+ [cytosol]. ATP synthase (10 protons for three ATP), encoded by NEDG_00297-t36_1-p1 and NEDG_01333-t36_1-p1.
Subsystem: Energy Metabolism

- ATP [cytosol] + H2O [cytosol] + Thiosulfate [cytosol] → ADP [cytosol] + H+ [cytosol] + Phosphate [cytosol] + Thiosulfate [mitochondrion]. Thiosulfate porter, mitochondria (EC 3.6.3.25), encoded by NEDG_01660-t36_1-p1.
Subsystem: Transport, mitochondria

- L-Arabinose + H+ + NADPH → L Arabinitol + NADP+ in the cytosol. Arabinose reductase (EC 1.1.1.2, 1.1.1.21), encoded by NEDG_00060-t36_1-p1.
Subsystem: Carbohydrates and related molecules

- 2 Acetyl-CoA + Spermine → 2 CoA + N1 N12 Diacetylspermine + 2 H+ in the cytosol. Spermidine acetyltransferase  spermine, encoded by NEDG_00241-t36_1-p1.
- Reduced glutathione + H2O → Cys Gly + L-Glutamate in the extracellular space. Gamma glutamyltransferase (EC 3.4.19.13), no gene assigned.
Subsystem: Amino acids and related molecules

- 3 H2O + Hydrogen sulfide + 3 NADP+ → 4 H+ + 3 NADPH + Sulfite in the cytosol. Sulfite reductase  NADPH2 (EC 1.8.1.2), encoded by NEDG_02178-t36_1-p1.
Subsystem: Phosphate and sulfur

- L-Serine + 5,6,7,8-Tetrahydrofolate → Glycine + H2O + 5,10-Methylenetetrahydrofolate in the cytosol. Glycine hydroxymethyltransferase, reversible (EC 2.1.2.1), encoded by NEDG_00930-t36_1-p1.
Subsystem: Glycine and Serine Metabolism

- H2O + (R)-S-Lactoylglutathione → Reduced glutathione + H+ + D-Lactate in the cytosol. Hydroxyacylglutathione hydrolase (EC 3.1.2.6), encoded by NEDG_01916-t36_1-p1.
- H+ + Methylglyoxal + NADPH → Acetol cytosol + NADP+ in the cytosol. Aldose reductase (methylglyoxal) (EC 1.1.1.-), encoded by NEDG_00060-t36_1-p1.
Subsystem: Methylglyoxal Metabolism

- ATP + Bicarbonate + Urea → ADP + Allophanate + H+ + Phosphate in the cytosol. Urea carboxylase (EC 6.3.4.6), encoded by NEDG_01019-t36_1-p1.
- Allophanate + H2O + 3 H+ → 2 CO2 + 2 Ammonium in the cytosol. Allophanate hydrolase (EC 3.5.1.54), encoded by NEDG_01019-t36_1-p1.
Subsystem: Nitrogen metabolism

- Glycylpeptide + Tetradecanoyl-CoA (n-C14:0CoA) → CoA + N Tetradecanoylglycylpeptide in the cytosol. Glycylpeptide N tetradecanoyltransferase (EC 2.3.1.97), encoded by NEDG_00300-t36_1-p1.
Subsystem: Other Amino Acid Metabolism

- ATP + D-Glucose → ADP + Beta D glucose 6 phosphate + H+ in the cytosol. Glucokinase (EC 2.7.1.2), encoded by NEDG_00921-t36_1-p1.
Subsystem: GlycolysisGluconeogenesis

- GTP + H+ + D-Mannose 1-phosphate → GDP-D-mannose + Diphosphate in the cytosol. Mannose 1 phosphate guanylyltransferase (EC 2.7.7.13), encoded by NEDG_00925-t36_1-p1.
- D-Fructose 1-phosphate → Dihydroxyacetone phosphate + D-Glyceraldehyde in the cytosol. D Fructose 1 phosphate D glyceraldehyde 3 phosphate lyase (EC 4.1.2.13), no gene assigned.
Subsystem: Fructose and mannose metabolism

- ATP + Bicarbonate + Pyruvate → ADP + H+ + Oxaloacetate + Phosphate in the cytosol. Pyruvate carboxylase (EC 6.4.1.1), encoded by NEDG_01019-t36_1-p1.
Subsystem: TCA cycle

- H2O + 0.005 Phosphatidylcholine yeast specific → 0.02 Decanoate (n-C10:0) + 0.06 Dodecanoate (n-C12:0) + 0.5 Sn-Glycero-3-phosphocholine + H+ + 0.27 Hexadecanoate (n-C16:0) + 0.17 Hexadecenoate (n-C16:1) + 0.05 Octadecanoate (n-C18:0) + 0.24 Octadecenoate (n-C18:1) + 0.09 Octadecadienoate n C182 + 0.1 Tetradecanoate (n-C14:0) in the cytosol. Phospholipase B  phosphatidylcholine   yeast specific, encoded by NEDG_00406-t36_1-p1.
Subsystem: Phospholipid Metabolism

- 4-Hydroxybenzoate + All-trans-Octaprenyl diphosphate (5 repeating units) → 3 Hexaprenyl 4 hydroxybenzoate + Diphosphate in the cytosol. HBZOPT6, encoded by NEDG_01053-t36_1-p1 or NEDG_01933-t36_1-p1.
Subsystem: Quinone Biosynthesis

- Cis-1,2-Dihydroxycyclohexa-3,5-diene-1-carboxylate + NAD+ → Catechol + CO2 + NADH in the cytosol. 1,2-dihydrodihydroxybenzoate dehydrogenase (EC 1.3.1.25), encoded by NEDG_01871-t36_1-p1.
Subsystem: Aromatic Compounds Degradation, B Ketoadipate pathway

- 2-Oxobutanoate + CoA + NAD+ → CO2 + NADH + Propanoyl-CoA in the cytosol. 2-Oxobutanoate dehydrogenase, cytosolic, encoded by NEDG_00211-t36_1-p1 and NEDG_00926-t36_1-p1.
Subsystem: Glycine, serine and threonine metabolism

- Nitrate + Reduced thioredoxin → H2O + Nitrite + Oxidized thioredoxin in the cytosol. NTRARz, encoded by NEDG_00630-t36_1-p1.
Subsystem: Nitrite metabolism

- H2O + 1D-myo-Inositol 1,4-bisphosphate → 1D-myo-Inositol 4-phosphate + Phosphate in the cytosol. D-myo-Inositol-1,4-bisphosphate 1-phosphohydrolase (EC 3.1.3.57), encoded by NEDG_00789-t36_1-p1.
- H2O + 1D-myo-Inositol 1,3,4-trisphosphate → 1D-myo-Inositol 3,4-bisphosphate + Phosphate in the cytosol. D-myo-Inositol 1,3,4-trisphosphate 1-phosphohydrolase (EC 3.1.3.57), encoded by NEDG_00789-t36_1-p1.
Subsystem: Inositol phosphate metabolism

- Folate + H+ + NADPH → 7,8-Dihydrofolate + NADP+ in the cytosol. Folate reductase (EC 1.5.1.3), encoded by NEDG_01694-t36_1-p1.
- 7,8-Dihydrofolate + H+ + NADH → NAD+ + 5,6,7,8-Tetrahydrofolate in the cytosol. Dihydrofolate reductase (NAD+) (EC 1.5.1.3), encoded by NEDG_01694-t36_1-p1.
Subsystem: One carbon pool by folate

- H2O + Diphosphate → H+ + 2 Phosphate in the cytosol. Inorganic diphosphatase (EC 3.6.1.1), encoded by NEDG_02160-t36_1-p1.
Subsystem: Anaplerotic Reactions

- 3-Methyl-2-oxobutanoate + H+ + Lipoamide → S-(2-Methylpropanoyl)-dihydrolipoamide + CO2 in the cytosol. 3-Methyl-2-oxobutanoate:lipoamide oxidoreductase(decarboxylating and acceptor-2-methylpropanoylating) (EC 1.2.4.4), encoded by NEDG_00926-t36_1-p1.
Subsystem: Valine, leucine, and isoleucine metabolism

- (S)-3-Methyl-2-oxopentanoate + H+ + Lipoamide → S-(2-Methylbutanoyl)-dihydrolipoamide + CO2 in the cytosol. 3-Methyl-2-oxopentanoate:lipoamide oxidoreductase(decarboxylating and acceptor-2-methylpropanoylating) (EC 1.2.4.4), encoded by NEDG_00926-t36_1-p1.
Subsystem: Lipid Metabolism

- 2 H+ + Alpha-D-Ribose 5-phosphate + Uracil → H2O + Pseudouridine 5 phosphate C9H11N2O9P in the cytosol. Pseudouridylate synthase, encoded by NEDG_01635-t36_1-p1.
Subsystem: Translation

- FAD + Glycerol 3-phosphate → Dihydroxyacetone phosphate + FADH2 in the cytosol. Glycerol-3-phosphate dehydrogenase (FAD) (EC 1.1.99.5, 1.1.5.3), encoded by NEDG_01360-t36_1-p1.
Subsystem: Central Metabolism

- L-Cysteine + 1-deoxy-D-xylulose + L-Tyrosine → 4-Hydroxy-benzyl alcohol + 4-Methyl-5-(2-hydroxyethyl)-thiazole + CO2 + H2O + H+ + Ammonium + Pyruvate in the cytosol. THZSN, encoded by NEDG_01439-t36_1-p1.
Subsystem: Thiamin Biosynthesis

- H2O [cytosol] → H2O [compartment f]. H2O periplasm transport, encoded by NEDG_00047-t36_1-p1.
Subsystem: Transport, flagella

- 5alpha-cholest-8-en-3beta-ol → 5alpha-Cholest-7-en-3beta-ol in the cytosol. 5alpha-cholest-7-en-3beta-ol delta7-delta8-isomerase (EC 5.3.3.5), encoded by NEDG_01336-t36_1-p1.
- Zymosterol → 5alpha-Cholesta-7,24-dien-3beta-ol in the cytosol. Delta8,24-cholestadien-3beta-ol delta7-delta8-isomerase (EC 5.3.3.5), encoded by NEDG_01336-t36_1-p1.
Subsystem: Cholesterol metabolism

- H2O + Se-Adenosylselenohomocysteine → Adenosine + H+ + Selenohomocysteine in the cytosol. Se-Adenosylselenohomocysteine hydrolase (EC 3.3.1.1), encoded by NEDG_01801-t36_1-p1.
- 6 Reduced ferredoxin + Selenite → 6 Oxidized ferredoxin + 3 H2O + 6 H+ + Selenide in the cytosol. Selenite:ferredoxin oxidoreductase, cytosol (EC 1.8.7.1), no gene assigned.
Subsystem: Selenoamino acid metabolism

- R Acetoin + CoA + NAD+ → Acetaldehyde + Acetyl-CoA + H+ + NADH in the cytosol. Acetoin dehydrogenase, encoded by (NEDG_00211-t36_1-p1 and NEDG_00926-t36_1-p1) or NEDG_00325-t36_1-p1.
Subsystem: Alternate Carbon, Butanediol Metabolism

- 2 Reduced ferredoxin → 2 Oxidized ferredoxin + Hydrogen + 2 H+ in the cytosol. (FeFe)-hydrogenase, cytoplasm (EC 1.12.7.2, 1.12.99.-), no gene assigned.
Subsystem: Pyruvate metabolism;Glyoxylate metabolism

- H+ + Pyruvate + Thiamine diphosphate → 2-(alpha-Hydroxyethyl)thiamine diphosphate + CO2 in the cytosol. Acetolactate synthase (step 1), no gene assigned.
Subsystem: Glycolysis/Gluconeogensis/Butanoate metabolism

- ATP + CoA + Decanoate (n-C10:0) → AMP + Decanoyl-CoA (n-C10:0CoA) + Diphosphate in the cytosol. Butyrate Coenzyme A Ligase, no gene assigned.
Subsystem: Fatty acid synthesis

- ATP [cytosol] + H2O [cytosol] + Sucrose [extracellular space] → ADP [cytosol] + H+ [cytosol] + Phosphate [cytosol] + Sucrose [cytosol]. Sucrose transport in via ABC transport, no gene assigned.
Subsystem: SUC transport